Cecum.out.p_ctg.gfa.seq.fa.len.linear.fa.bin.852 (ParkinsonLab/ChickenGIT_modeling): 2-methylpropene degradation
Organism: an organism or community that the file does not name
21 reactions and 2 genes.

reaction | equation | compartment | EC | gene rule | PMID
Acetyl-CoA:acetyl-CoA C-acetyltransferase | 2 Acetyl-CoA ⇌ CoA + Acetoacetyl-CoA | cytosol | 2.3.1.16, 2.3.1.9 | sequence_3_71256_72440 | -
(S)-3-Hydroxybutanoyl-CoA:NAD+ oxidoreductase | NAD + (S)-3-Hydroxybutyryl-CoA ⇌ H+ + NADH + Acetoacetyl-CoA | cytosol | 1.1.1.35 | sequence_3_73706_74539 | -
butanoyl-CoA:acetyl-CoA C-butanoyltransferase | Acetyl-CoA + Butyryl-CoA ⇌ CoA + 3-Oxohexanoyl-CoA | cytosol | 2.3.1.9, 2.3.1.16 | - | -
(S)-Hydroxyhexanoyl-CoA:NAD+ oxidoreductase | NAD + (S)-Hydroxyhexanoyl-CoA ⇌ H+ + NADH + 3-Oxohexanoyl-CoA | cytosol | 1.1.1.35 | sequence_3_73706_74539 | -
(S)-3-Hydroxyhexadecanoyl-CoA:NAD+ oxidoreductase | NAD + (S)-3-Hydroxyhexadecanoyl-CoA ⇌ H+ + NADH + 3-Oxopalmitoyl-CoA | cytosol | 1.1.1.35 | sequence_3_73706_74539 | -
(S)-3-Hydroxydodecanoyl-CoA:NAD+ oxidoreductase | NAD + (S)-3-Hydroxydodecanoyl-CoA ⇌ H+ + NADH + 3-Oxododecanoyl-CoA | cytosol | 1.1.1.35 | sequence_3_73706_74539 | -
(S)-Hydroxydecanoyl-CoA:NAD+ oxidoreductase | NAD + (S)-Hydroxydecanoyl-CoA ⇌ H+ + NADH + 3-Oxodecanoyl-CoA | cytosol | 1.1.1.35 | sequence_3_73706_74539 | -
(S)-Hydroxyoctanoyl-CoA:NAD+ oxidoreductase | NAD + (S)-Hydroxyoctanoyl-CoA ⇌ H+ + NADH + 3-Oxooctanoyl-CoA | cytosol | 1.1.1.35 | sequence_3_73706_74539 | -
3alpha,7alpha,24-trihydroxy-5beta-cholestanoyl-CoA:NAD+ oxidoreductase | NAD + 3alpha,7alpha,24-Trihydroxy-5beta-cholestanoyl-CoA ⇌ H+ + NADH + 3alpha,7alpha-Dihydroxy-5beta-24-oxocholestanoyl-CoA | cytosol | 1.1.1.35 | sequence_3_73706_74539 | -
3alpha,7alpha,12alpha,24-tetrahydroxy-5beta-cholestanoyl-CoA:NAD+ oxidoreductase | NAD + 3alpha,7alpha,12alpha,24-Tetrahydroxy-5beta-cholestanoyl-CoA ⇌ H+ + NADH + 3alpha,7alpha,12alpha-Trihydroxy-5beta-24-oxocholestanoyl-CoA | cytosol | 1.1.1.35 | sequence_3_73706_74539 | -
3alpha,7alpha,12alpha,24-tetrahydroxy-5beta-cholestanoyl-CoA:NAD+ oxidoreductase | NAD + (24R,25R)-3alpha,7alpha,12alpha,24-Tetrahydroxy-5beta-cholestan-26- oyl-CoA ⇌ H+ + NADH + 3alpha,7alpha,12alpha-Trihydroxy-5beta-24-oxocholestanoyl-CoA | cytosol | 1.1.1.35 | sequence_3_73706_74539 | -
(3S)-3-Hydroxyacyl-CoA:NAD+ oxidoreductase | NAD + (Hydroxymethylphenyl)succinyl-CoA ⇌ H+ + NADH + Benzoylsuccinyl-CoA | cytosol | 1.1.1.35 | sequence_3_73706_74539 | -
(S)-3-hydroxyacyl-CoA:NAD+ oxidoreductase | H+ + NADH + 3-Oxoadipyl-CoA → NAD + (3S)-3-Hydroxyadipyl-CoA | cytosol | 1.1.1.35 | sequence_3_73706_74539 | -
(3S)-3-Hydroxyacyl-CoA:NAD+ oxidoreductase | NAD + (S)-3-Hydroxyacyl-CoA ⇌ H+ + NADH + 3-Oxoacyl-CoA | cytosol | 1.1.1.35 | sequence_3_73706_74539 | -
(S)-3-Hydroxytetradecanoyl-CoA:NAD+ oxidoreductase | H+ + NADH + 3-Oxotetradecanoyl-CoA → NAD + (S)-3-Hydroxytetradecanoyl-CoA | cytosol | 1.1.1.35 | sequence_3_73706_74539 | -
rxn07680 | NAD + 3-Hydroxy-OPC8-CoA ⇌ H+ + NADH + 3-Oxo-OPC8-CoA | cytosol | 1.1.1.35 | sequence_3_73706_74539 | -
rxn07684 | NAD + 3-Hydroxy-OPC6-CoA ⇌ H+ + NADH + 3-Oxo-OPC6-CoA | cytosol | 1.1.1.35 | sequence_3_73706_74539 | -
rxn07688 | NAD + 3-Hydroxy-OPC4-CoA ⇌ H+ + NADH + 3-Oxo-OPC4-CoA | cytosol | 1.1.1.35 | sequence_3_73706_74539 | -
3-hydroxy-5-methylhex-4-enoyl-CoA:NAD+ oxidoreductase | NAD + 3-Hydroxy-5-methylhex-4-enoyl-CoA ⇌ H+ + NADH + 5-Methyl-3-oxo-4-hexenoyl-CoA | cytosol | 1.1.1.35 | sequence_3_73706_74539 | -
3-hydroxyacyl-CoA dehydrogenase (3-oxooctadecanoyl-CoA) | NAD + (S)-3-Hydroxyoctadecanoyl-CoA → H+ + NADH + 3-Oxostearoyl-CoA | cytosol | 1.1.1.35 | sequence_3_73706_74539 | -
3-Hydroxy-2-methylpropanoate:NAD+ oxidoreductase | NAD + (2R)-3-hydroxy-2-methylpropanoate ⇌ H+ + NADH + (2S)-2-methyl-3-oxopropanoate | cytosol | 1.1.1.35 | sequence_3_73706_74539 | -